One subsystem of bsubtilis (hollowjellyfish0405/GEM-Analysis-gapseq-AlphaGEM-Zebrafish), a genome-scale metabolic model of an organism or community that the file does not name: 3 reactions and 3 genes.

1. N-[(R)-4'-Phosphopantothenoyl]-L-cysteine carboxy-lyase, EC 4.1.1.36
   H+ + (R)-4'-Phosphopantothenoyl-L-cysteine -> CO2 + Phosphopantetheine  (cytosol)
   Genes: sp_O35033_O35033

2. ATP:pantetheine-4'-phosphate adenylyltransferase, EC 2.7.7.3
   ATP + Phosphopantetheine <-> PPi + Dephospho-CoA  (cytosol)
   Genes: sp_O34797_O34797

3. ATP:dephospho-CoA 3'-phosphotransferase, EC 2.7.1.24
   ATP + Dephospho-CoA -> H+ + ADP + CoA  (cytosol)
   Genes: sp_O34932_O34932

Genes: sp_O34932_O34932, sp_O34797_O34797, sp_O35033_O35033

Subsystem: coenzyme A biosynthesis II (eukaryotic)